One subsystem of Lreu_mlc3 (Lactobacillus_reuteri_MM41A_GEM), a genome-scale metabolic model of Limosilactobacillus reuteri: 3 reactions and 6 genes.
The model file names no subsystems; reactions are grouped by the subsystem or pathway that their identifiers have in BiGG, VMH, KEGG or MetaCyc, so a group may be only a fragment of its pathway.

- H+ + Methylglyoxal + NADPH → Acetol cytosol + NADP+ in the cytosol. Aldose reductase (methylglyoxal) (EC 1.1.1.-), encoded by (ECM_RS0103795 or ECM_RS0105155 or b0207_missing or b3001_missing) or ECM_RS0104845.
- H+ + Methylglyoxal + NADH → Acetol cytosol + NAD+ in the cytosol. Aldose reductase (methylglyoxal) (nadh), encoded by ECM_RS0101590.
- H+ + Methylglyoxal + NADH → D-Lactaldehyde + NAD+ in the cytosol. D-Lactaldehyde:NAD+ 1-oxidoreductase (EC 1.1.1.78, 1.1.1.79), encoded by ECM_RS0104845.

Genes: ECM_RS0103795, ECM_RS0105155, b0207_missing, b3001_missing, ECM_RS0104845, ECM_RS0101590

Subsystem: Methylglyoxal Metabolism